Cardiolipin Biosynthesis CL(14:0/a-15:0/16:0/i-22:0) (SMP0221571)

Organism: Homo sapiens
Category: Metabolite Pathway / Metabolic

Description
Cardiolipin (CL) is an important component of the inner mitochondrial membrane where it constitutes about 20% of the total lipid composition. It is essential for the optimal function of numerous enzymes that are involved in mitochondrial energy metabolism (Wikipedia). Cardiolipin biosynthesis occurs mainly in the mitochondria, but there also exists an alternative synthesis route for CDP-diacylglycerol that takes place in the endoplasmic reticulum. This second route may supplement this pathway. All membrane-localized enzymes are coloured dark green in the image. First, dihydroxyacetone phosphate (or glycerone phosphate) from glycolysis is used by the cytosolic enzyme glycerol-3-phosphate dehydrogenase [NAD(+)] to synthesize sn-glycerol 3-phosphate. Second, the mitochondrial outer membrane enzyme glycerol-3-phosphate acyltransferase esterifies an acyl-group to the sn-1 position of sn-glycerol 3-phosphate to form 1-acyl-sn-glycerol 3-phosphate (lysophosphatidic acid or LPA). Third, the enzyme 1-acyl-sn-glycerol-3-phosphate acyltransferase converts LPA into phosphatidic acid (PA or 1,2-diacyl-sn-glycerol 3-phosphate) by esterifying an acyl-group to the sn-2 position of the glycerol backbone. PA is then transferred to the inner mitochondrial membrane to continue cardiolipin synthesis. Fourth, magnesium-dependent phosphatidate cytidylyltransferase catalyzes the conversion of PA into CDP-diacylglycerol. Fifth, CDP-diacylglycerol--glycerol-3-phosphate 3-phosphatidyltransferase synthesizes phosphatidylglycerophosphate (PGP). Sixth, phosphatidylglycerophosphatase and protein-tyrosine phosphatase dephosphorylates PGP to form phosphatidylglycerol (PG). Last, cardiolipin synthase catalyzes the synthesis of cardiolipin by transferring a phosphatidyl group from a second CDP-diacylglycerol to PG. It requires a divalent metal cation cofactor.

Reactions among these elements
1. Dihydroxyacetone phosphate + NADH => Glycerol 3-phosphate + NAD; catalyst: Glycerol-3-phosphate dehydrogenase [NAD(+)], cytoplasmic (GPD1)
2. CDP-DG(14:0/18:1(9Z)) + Glycerol 3-phosphate => PGP(14:0/18:1(9Z)) + Cytidine monophosphate; catalyst: CDP-diacylglycerol--glycerol-3-phosphate 3-phosphatidyltransferase, mitochondrial
3. Tetradecanoyl-CoA  + Glycerol 3-phosphate => Coenzyme A + LysoPA(14:0/0:0); catalyst: Glycerol-3-phosphate acyltransferase (GPAM), glycerol-3-phosphate acyltransferase
4. LysoPA(14:0/0:0) + Oleoyl-CoA => Coenzyme A + PA(14:0/18:1(9Z)); catalyst: 1-Acyl-sn-glycerol-3-phosphate acyltransferase epsilon

Proteins
Glycerol-3-phosphate dehydrogenase [NAD(+)], cytoplasmic (GPD1, P21695); 1-Acyl-sn-glycerol-3-phosphate acyltransferase epsilon (AGPAT5, Q9NUQ2); Phosphatidate cytidylyltransferase 2 (CDS2, O95674); CDP-diacylglycerol--glycerol-3-phosphate 3-phosphatidyltransferase, mitochondrial (PGS1, Q32NB8); Phosphatidylglycerophosphatase and protein-tyrosine phosphatase 1 (PTPMT1, Q8WUK0); Cardiolipin synthase (CRLS1, Q9UJA2); Glycerol-3-phosphate acyltransferase

Genes in the diagram
GPAM

Metabolites
CDP-DG(14:0/18:1(9Z)); Coenzyme A; Cytidine monophosphate; Cytidine triphosphate; Dihydroxyacetone phosphate; Glycerol 3-phosphate; Hydrogen Ion; LysoPA(14:0/0:0); NAD; NADH; Oleoyl-CoA; PA(14:0/18:1(9Z)); PG(16:0/16:0); PGP(14:0/18:1(9Z)); Phosphate; Pyrophosphate; Tetradecanoyl-CoA ; Water

References
PMID 16678169, PMID 21173190, PMID 22409430, PMID 16460752, PMID 24549054, PMID 7772607, PMID 14702039, PMID 17974005